A KEGG organism pathway
Organism: Erythrobacter sp. JK5 (Prokaryotes > Bacteria > Alphaproteobacteria > Erythrobacter)
Genes are placed on KEGG's reference pathway by orthology. The organism may not use every step.

Reactions:
  5-Fluoromuconolactone => 2-Maleylacetate. 5-Fluoromuconolactone + H2O <=> 2-Maleylacetate + Hydrofluoric acid (R08120, EC 3.1.1.45). Catalysed by carboxymethylenebutenolidase: KDC96_12995.
  4-Fluoromuconolactone => 2-Maleylacetate. 4-Fluoromuconolactone + H2O <=> 2-Maleylacetate + Hydrofluoric acid (R08121, EC 3.1.1.45). Catalysed by carboxymethylenebutenolidase: KDC96_12995.

The pathway described above: Fluorobenzoate degradation - Erythrobacter sp. JK5
KEGG pathway eryt00364
Class: Metabolism > Xenobiotics biodegradation and metabolism
